guanine and guanosine salvage in an organism or community that the file does not name
Subsystem of ecoli_k12-draft (kshitijtandon/fisabio-gapseq-workshop), a genome-scale metabolic model of an organism or community that the file does not name. It holds 18 reactions and 7 genes.

- Phosphate + Adenosine ⇌ Adenine + Ribose 1-phosphate in the cytosol. Adenosine:phosphate alpha-D-ribosyltransferase (EC 2.4.2.1), encoded by NP_416902.1 or NP_417084.1 or NP_418801.1.
- Adenine + PRPP → PPi + H+ + AMP in the cytosol. AMP:diphosphate phospho-D-ribosyltransferase (EC 2.4.2.7), encoded by NP_414667.4 or NP_415002.1.
- Phosphate + Deoxyadenosine ⇌ Adenine + deoxyribose-1-phosphate in the cytosol. Deoxyadenosine:orthophosphate ribosyltransferase (EC 2.4.2.1), encoded by NP_416902.1 or NP_417084.1 or NP_418801.1.
- Phosphate + Deoxyguanosine ⇌ Guanine + deoxyribose-1-phosphate in the cytosol. Deoxyguanosine:orthophosphate ribosyltransferase (EC 2.4.2.1), encoded by NP_416902.1 or NP_417084.1 or NP_418799.1 or NP_418801.1.
- PRPP + Guanine → PPi + H+ + GMP in the cytosol. GMP:diphosphate 5-phospho-alpha-D-ribosyltransferase (EC 2.4.2.22), encoded by NP_414667.4 or NP_414773.1 or NP_415002.1.
- Phosphate + Guanosine ⇌ Ribose 1-phosphate + Guanine in the cytosol. guanosine:phosphate alpha-D-ribosyltransferase (EC 2.4.2.1), encoded by NP_416902.1 or NP_417084.1 or NP_418801.1.
- Phosphate + Inosine ⇌ Ribose 1-phosphate + HYXN in the cytosol. inosine:phosphate alpha-D-ribosyltransferase (EC 2.4.2.1), encoded by NP_416902.1 or NP_417084.1 or NP_418801.1.
- PRPP + HYXN → PPi + H+ + IMP in the cytosol. IMP:diphosphate phospho-D-ribosyltransferase (EC 2.4.2.8), encoded by NP_414667.4.
- Phosphate + Deoxyinosine ⇌ HYXN + deoxyribose-1-phosphate in the cytosol. Deoxyinosine:orthophosphate ribosyltransferase (EC 2.4.2.1), encoded by NP_416902.1 or NP_417084.1 or NP_418799.1 or NP_418801.1.
- Phosphate + Deoxyuridine ⇌ Uracil + deoxyribose-1-phosphate in the cytosol. deoxyuridine:orthophosphate 2-deoxy-D-ribosyltransferase (EC 2.4.2.1), encoded by NP_416902.1 or NP_417084.1 or NP_418799.1 or NP_418801.1.
- Phosphate + Nebularine ⇌ Ribose 1-phosphate + Purine in the cytosol. purine-nucleoside:phosphate ribosyltransferase (EC 2.4.2.1), encoded by NP_416902.1 or NP_417084.1 or NP_418801.1.
- Phosphate + N-Ribosylnicotinamide → H+ + Ribose 1-phosphate + Nicotinamide in the cytosol. N-Ribosylnicotinamide:orthophosphate ribosyltransferase (EC 2.4.2.1), encoded by NP_416902.1 or NP_417084.1 or NP_418801.1.
- Phosphate + Nicotinate D-ribonucleoside → H+ + Ribose 1-phosphate + Niacin in the cytosol. Nicotinate D-ribonucleoside:orthophosphate ribosyltransferase (EC 2.4.2.1), encoded by NP_416902.1 or NP_417084.1 or NP_418801.1.
- Phosphate + Xanthosine → Ribose 1-phosphate + XAN in the cytosol. Xanthosine:orthophosphate ribosyltransferase (EC 2.4.2.1), encoded by NP_416902.1 or NP_417084.1 or NP_418801.1.
- PRPP + XAN → PPi + H+ + XMP in the cytosol. XMP:pyrophosphate phosphoribosyltransferase (EC 2.4.2.22), encoded by NP_414667.4 or NP_414773.1.
- PRPP + Mercaptopurine ⇌ PPi + 6-Thioinosine 5'-monophosphate in the cytosol. 6-thioinosine 5'-monophosphate:diphosphate phospho-D-ribosyltransferase (EC 2.4.2.8), encoded by NP_414667.4.
- PRPP + 6-Methylmercaptopurine → PPi + 6-Methylthioinosine-5'-monophosphate in the cytosol. 6-methylthiopurine 5'-monophosphate ribonucleotide:diphosphate phospho-D-ribosyltransferase (EC 2.4.2.8), encoded by NP_414667.4.
- PRPP + Thioguanine ⇌ PPi + 6-Thioguanosine monophosphate in the cytosol. 6-thioguanosine monophosphate:diphosphate phospho-D-ribosyltransferase (EC 2.4.2.8), encoded by NP_414667.4.